Reduced_model_CF_ZeLa_P8_Bio148 (LewisLabUCSD/iCHO3K): PROTEIN ASSEMBLY
Organism: an organism or community that the file does not name
9 reactions and 19 genes.

1. Apo-Ai Protein Assembly
   17 l-argininium(1+) + 16 l-aspartate(1-) + 801 atp c10h12n5o13p3 + 5 l-asparagine + 1068 h2o + 19 l-glutamine + 30 l-glutamate(1-) + 23 l-alanine + 10 l-proline + 4 l-methionine + 6 l-histidine + 16 l-serine + 11 glycine + 12 l-threonine + 41 l-leucine + 22 l-lysinium(1+) + 8 l-phenylalanine + 5 l-tryptophan + 7 l-tyrosine + 15 l-valine => 801 phosphate + 801 adp c10h12n5o10p2 + apoa1  (cytosol)
   Genes: Bmp1 or Apoa1

2. Acp Protein Assembly
   3 l-alanine + 3 glycine + l-asparagine + 348 h2o + 13 l-aspartate(1-) + 9 l-glutamate(1-) + l-argininium(1+) + 5 l-proline + 348 atp c10h12n5o13p3 + 3 l-glutamine + 3 l-serine + l-threonine + l-cysteine + 5 l-methionine + 3 l-phenylalanine + 4 l-tyrosine + 8 l-isoleucine + 10 l-leucine + 7 l-lysinium(1+) + 6 l-valine + l-histidine => 261 adp c10h12n5o10p2 + 261 phosphate + 87 amp c10h12n5o7p + 87 diphosphate + mitoapo-acp  (mitochondrion)
   Genes: Ndufab1

3. T9 Protein Assembly
   27 l-argininium(1+) + 45 l-aspartate(1-) + 2792 atp c10h12n5o13p3 + 34 l-asparagine + 2792 h2o + 17 l-glutamine + 42 l-glutamate(1-) + 61 l-alanine + 32 l-proline + 10 l-methionine + 19 l-histidine + 41 l-serine + 52 glycine + 30 l-threonine + 40 l-cysteine + 15 l-isoleucine + 65 l-leucine + 58 l-lysinium(1+) + 28 l-phenylalanine + 8 l-tryptophan + 26 l-tyrosine + 48 l-valine => 698 amp c10h12n5o7p + 698 diphosphate + 2094 phosphate + 2094 adp c10h12n5o10p2 + apotransferin  (cytosol)
   Genes: Tfrc

4. Glycogenin Protein Assembly
   12 l-argininium(1+) + 26 l-aspartate(1-) + 1400 atp c10h12n5o13p3 + 12 l-asparagine + 1400 h2o + 14 l-glutamine + 15 l-glutamate(1-) + 22 l-alanine + 15 l-proline + 8 l-methionine + 9 l-histidine + 31 l-serine + 18 glycine + 25 l-threonine + 6 l-cysteine + 12 l-isoleucine + 39 l-leucine + 18 l-lysinium(1+) + 20 l-phenylalanine + 7 l-tryptophan + 13 l-tyrosine + 28 l-valine => 350 amp c10h12n5o7p + 350 diphosphate + 1050 phosphate + 1050 adp c10h12n5o10p2 + primed glycogenin (glycogenin-8[1,4-glc])  (cytosol)
   Genes: Gyg1

5. Igg hc
   8 l-argininium(1+) [cytosol] + 17 l-aspartate(1-) [cytosol] + 452 atp c10h12n5o13p3 [cytosol] + 19 l-asparagine [cytosol] + 901 h2o [cytosol] + 18 l-glutamine [cytosol] + 20 l-glutamate(1-) [cytosol] + 24 l-alanine [cytosol] + 35 l-proline [cytosol] + 5 l-methionine [cytosol] + 10 l-histidine [cytosol] + 53 l-serine [cytosol] + 31 glycine [cytosol] + 38 l-threonine [cytosol] + 11 l-cysteine [cytosol] + 7 l-isoleucine [cytosol] + 32 l-leucine [cytosol] + 36 l-lysinium(1+) [cytosol] + 13 l-phenylalanine [cytosol] + 9 l-tryptophan [cytosol] + 22 l-tyrosine [cytosol] + 43 l-valine [cytosol] + 900 gtp c10h12n5o14p3 [cytosol] => 451 amp c10h12n5o7p [cytosol] + 901 H+ [cytosol] + 451 diphosphate [cytosol] + 901 phosphate [cytosol] + adp c10h12n5o10p2 [cytosol] + 900 gdp c10h12n5o11p2 [cytosol] + IgG Heavy Chain [endoplasmic reticulum]

6. Igg formation
   0.161 (n-acetyl-d-glucosaminyl-(alpha-d-mannosyl)2-beta-d-mannosyl-diacetylchitobiosyl)-l-asparagine (protein) [Golgi apparatus] + 0.39 fnm2masn [Golgi apparatus] + 0.528 n4-{n-acetyl-beta-d-glucosaminyl-(1,2)-alpha-d-mannosyl-(1,3)-[n-acetyl-beta-d-glucosaminyl-(1,2)-alpha-d-mannosyl-(1,6)]-beta-d-mannosyl-(1,4)-n-acetyl-beta-d-glucosaminyl-(1,4)-[alpha-l-fucosyl-(1,6)]-n-acetyl-beta-d-glucosaminyl}asparagine [Golgi apparatus] + 0.115 {[galactosyl-(1,4)-n-acetyl-glucosaminyl-(1,2)-mannosyl-(1,3)-],[n-acetyl-glucosaminyl-(1,2)-mannosyl-(1,6)-]mannosyl-(1,4)-n-acetyl-glucosaminyl-(1,4)-[fucosyl-(1,6)]-n-acetyl-glucosaminyl}asparagine [Golgi apparatus] + 0.632 lfn2m2masn [Golgi apparatus] + 0.126 lfnm2masn [Golgi apparatus] + 0.023 lnm2masn [Golgi apparatus] + 0.023 keratan sulfate i biosynthesis, precursor 1 [Golgi apparatus] + 2 IgG Heavy Chain [endoplasmic reticulum] + 2 IgG Light Chain [endoplasmic reticulum] => IgG [Golgi apparatus]

7. Igg lc
   6 l-argininium(1+) [cytosol] + 6 l-aspartate(1-) [cytosol] + 214 atp c10h12n5o13p3 [cytosol] + 7 l-asparagine [cytosol] + 425 h2o [cytosol] + 12 l-glutamine [cytosol] + 11 l-glutamate(1-) [cytosol] + 15 l-alanine [cytosol] + 13 l-proline [cytosol] + l-methionine [cytosol] + 3 l-histidine [cytosol] + 35 l-serine [cytosol] + 13 glycine [cytosol] + 17 l-threonine [cytosol] + 5 l-cysteine [cytosol] + 7 l-isoleucine [cytosol] + 13 l-leucine [cytosol] + 13 l-lysinium(1+) [cytosol] + 7 l-phenylalanine [cytosol] + 4 l-tryptophan [cytosol] + 9 l-tyrosine [cytosol] + 16 l-valine [cytosol] + 424 gtp c10h12n5o14p3 [cytosol] => 213 amp c10h12n5o7p [cytosol] + 425 H+ [cytosol] + 213 diphosphate [cytosol] + 425 phosphate [cytosol] + adp c10h12n5o10p2 [cytosol] + 424 gdp c10h12n5o11p2 [cytosol] + IgG Light Chain [endoplasmic reticulum]

8. Lipid droplet formation
   0.0024 1-alkyl 2-acylglycerol 3-phosphocholine + 0.005 chsterol c + 0.19 Diacylglycerol + 0.0014 lysophosphatidylethanolamine + 0.0016 1-phosphatidyl-1d-myo-inositol(1-) + 0.0092 phosphatidylcholine + 0.0034 phosphatidylethanolamine + 0.0002 phosphatidylserine + 0.0004 sphingomyelin betaine + 0.34 cholesterol ester + 0.44 triacylglycerol-ld-pool + 0.0006 lysophosphatidylcholine + 0.005 r total 2 position + 0.0008 1-alkenyl 2-acylglycerol 3-phosphoethanolamine plasmalogen => lipid-droplet  (cytosol)
   Genes: Plin3 or Fitm1 or Plin2 or Plin4 or Plin1 or Bscl2 or Cidea or Fitm2

9. Lipid droplet degradation
   lipid-droplet => 0.0024 1-alkyl 2-acylglycerol 3-phosphocholine + 0.005 chsterol c + 0.19 Diacylglycerol + 0.0014 lysophosphatidylethanolamine + 0.0016 1-phosphatidyl-1d-myo-inositol(1-) + 0.0092 phosphatidylcholine + 0.0034 phosphatidylethanolamine + 0.0002 phosphatidylserine + 0.0004 sphingomyelin betaine + 0.34 cholesterol ester + 0.44 triacylglycerol-ld-pool + 0.0006 lysophosphatidylcholine + 0.005 r total 2 position + 0.0008 1-alkenyl 2-acylglycerol 3-phosphoethanolamine plasmalogen  (cytosol)
   Genes: Prkaca or Prkacb or Fabp4 or Ppp1ca or Ppp1cc or Ppp1cb

Genes: Bmp1, Apoa1, Plin3, Fitm1, Plin2, Plin4, Plin1, Bscl2, Cidea, Fitm2, Prkaca, Prkacb, Fabp4, Ppp1ca, Ppp1cc, Ppp1cb, Ndufab1, Tfrc, Gyg1